Model Exported from COBRA Toolbox (Ampholyt/ppa-yli-comparison): Fructose and mannose Metabolism
Organism: an organism or community that the file does not name
3 reactions.

- H+ + GDP + D-Mannose 1-phosphate <=> Phosphate + GDP-D-mannose in the cytoplasm. mannose-1-phosphate guanylyltransferase (GDP) (EC 2.7.7.22), no gene assigned.
- ATP + D-Sorbitol => H+ + ADP + D-Sorbitol 6-phosphate in the cytoplasm. D-Glucitol:NAD+ 2-oxidoreductase, no gene assigned.
- NAD+ + D-Sorbitol 6-phosphate <=> H+ + NADH + D-Fructose 6-phosphate in the cytoplasm. sorbitol-6-phosphate dehydrogenase (EC 1.1.1.140), no gene assigned.